Ether lipid metabolism in Homo sapiens
Subsystem of blankName (saracardoso/Metabolic_Models), a genome-scale metabolic model of Homo sapiens. It holds 8 reactions and 40 genes.

- 2-acyl-1-alkyl-sn-glycero-3-phosphate + H2O → 1-alkyl-2-acylglycerol + Pi in the cytosol. MAR07598 (EC 3.1.3.4), encoded by PLPP1 or LPIN2 or PLPPR2 or PLPPR4 or PLPPR3 or LPIN3 or LPIN1 or PLPP2 or PLPP5 or PLPP3 or PLPP4. KEGG R04162; MetaNetX MNXR108700.
- 1-alkyl-2-acylglycerol + CDP-choline → 1-radyl-2-acyl-sn-glycero-3-phosphocholine + CMP + H+ in the cytosol. MAR07600 (EC 2.7.8.2), encoded by CHPT1 or CEPT1. KEGG R07389; MetaNetX MNXR95531.
- 1-radyl-2-acyl-sn-glycero-3-phosphocholine + H2O → 1-organyl-2-lyso-sn-glycero-3-phosphocholine + H+ + fatty acid pool in the cytosol. MAR07615 (EC 3.1.1.4), encoded by PLA2G10 or PLA2G3 or PLA2G4C or PLA2G4A or PLA2G2D or PLA2G12A or PLA2G5 or PLA2G12B or PLA2G2F or PLA2G4D or PLB1 or PLA2G4F or JMJD7-PLA2G4B or PLA2G1B or PLAAT3 or PLA2G6 or PLA2G2C or PLA2G4E or PLA2G2A or PLA2G2E or PLA2G4B. KEGG R07387; MetaNetX MNXR111044.
- 1-organyl-2-lyso-sn-glycero-3-phosphocholine + acyl-CoA pool → 1-radyl-2-acyl-sn-glycero-3-phosphocholine + CoA in the cytosol. MAR07614 (EC 2.3.1.23), encoded by LPCAT2 or LPCAT3 or LPCAT1 or LPCAT4. KEGG R03438; MetaNetX MNXR108170. Closed in the default model.
- 1-alkyl-2-acetyl-sn-glycerol + CDP-choline ⇌ 2-acetyl-1-alkyl-sn-glycero-3-phosphocholine + CMP + H+ in the cytosol. MAR07610 (EC 2.7.8.2), encoded by CHPT1 or CEPT1. KEGG R04321; MetaNetX MNXR108810.
- 2 H+ + 2 NADPH + acyl-CoA pool → CoA + 2 NADP+ + Hydroxy Alkyl Chain in the peroxisome. fatty acyl-CoA reduction, encoded by FAR2 or FAR1. MetaNetX MNXR112893.
- 1-(1-alkenyl)-sn-glycero-3-phosphoethanolamine + acyl-CoA pool → CoA + O-1-alk-1-enyl-2-acyl-sn-glycero-3-phosphoethanolamine in the cytosol. MAR07602 (EC 2.3.1.23), encoded by LPCAT2 or LPCAT3 or LPCAT1 or LPCAT4. KEGG R04413; MetaNetX MNXR108876. Closed in the default model.
- H2O + O-1-alk-1-enyl-2-acyl-sn-glycero-3-phosphoethanolamine → 1-(1-alkenyl)-sn-glycero-3-phosphoethanolamine + H+ + fatty acid pool in the cytosol. MAR07603 (EC 3.1.1.4), encoded by PLA2G10 or PLA2G3 or PLA2G4C or PLA2G4A or PLA2G2D or PLA2G12A or PLA2G5 or PLA2G12B or PLA2G2F or PLA2G4D or PLB1 or PLA2G4F or JMJD7-PLA2G4B or PLA2G1B or PLAAT3 or PLA2G6 or PLA2G2C or PLA2G4E or PLA2G2A or PLA2G2E or PLA2G4B. KEGG R07379; MetaNetX MNXR111036. Closed in the default model.